Genome-scale model of Yarrowia lipolytica W29 (yhong075-sketch/iyali26_gem): N-Glycan biosynthesis
Organism: Yarrowia lipolytica
11 reactions and 20 genes.

- beta-D-mannosyldiacetylchitobiosyldiphosphodolichol + GDP-alpha-D-mannose -> alpha-D-mannosyl-beta-D-mannosyldiacetylchitobiosyldiphosphodolichol + GDP + H+_p+1 in the Golgi apparatus. alpha 1,2-mannosyltransferase (EC 2.4.1.132, 2.4.1.131, 2.4.1.257), encoded by COBRAProtein159 or COBRAProtein157 or COBRAProtein155 or YALI1_B02637g or YALI1_E02413g or YALI1_F33246g. MetaNetX MNXR153646.
- GDP-alpha-D-mannose + N,N'-diacetylchitobiosyldiphosphodolichol -> GDP + beta-D-mannosyldiacetylchitobiosyldiphosphodolichol in the cytoplasm. beta-1,4 mannosyltransferase (EC 2.4.1.142), encoded by COBRAProtein209. KEGG R04502; MetaNetX MNXR148774.
- CTP + dolichol -> H+_p+1 + CDP + dolichyl phosphate in the cytoplasm. dolichol kinase (EC 2.7.1.108), encoded by YALI1_E22718g. MetaNetX MNXR97706.
- GDP-alpha-D-mannose [cytoplasm] + dolichyl phosphate [cytoplasm] -> GDP [cytoplasm] + dolichyl D-mannosyl phosphate [endoplasmic reticulum]. dolichyl-phosphate D-mannosyltransferase (EC 2.4.1.83, 2.4.1.-, 2.4.1.32), encoded by YALI1_D08050g and YALI1_B07538g and COBRAProtein288. MetaNetX MNXR135080.
- dolichyl D-mannosyl phosphate -> H+_p+1 + dolichyl phosphate + mannan in the endoplasmic reticulum. dolichyl-phosphate-mannose--protein mannosyltransferase (EC 2.4.1.109), encoded by YALI1_C32184g or COBRAProtein292 or YALI1_E18121g or YALI1_D13201g. MetaNetX MNXR174060.
- dolichyl phosphate + GDP-mannose -> dolichyl D-mannosyl phosphate + GDP in the endoplasmic reticulum. GDPmannose:dolichyl-phosphate O-beta-D-mannosyltransferase (EC 2.4.1.83), encoded by YALI1_D08050g and YALI1_B07538g and COBRAProtein288. KEGG R01009; MetaNetX MNXR147131.
- dolichyl phosphate + UDP-N-acetyl-D-glucosamine <-> UMP + N-acetyl-D-glucosaminyldiphosphodolichol in the endoplasmic reticulum. UDP-N-Acetyl-D-glucosamine:dolichyl-phosphate N-Acetyl-D-glucosamine phosphotransferase (EC 2.7.8.15), encoded by YALI1_B21618g. KEGG R01007; MetaNetX MNXR147127.
- UDP-N-acetyl-D-glucosamine + N-acetyl-D-glucosaminyldiphosphodolichol -> UDP + N,N-diacetylrhitobiosyldiphosphodolichol in the endoplasmic reticulum. UDP-N-Acetyl-D-glucosamine:N-acetyl-D-glucosaminyl diphosphodolichol N-acetyl-D-glucosaminyltransferase (EC 2.4.1.141), encoded by COBRAProtein1015 or YALI1_E39395g. MetaNetX MNXR135331.
- dolichyl phosphate + UDP-glucose <-> UDP + Dolichyl beta-D-glucosyl phosphate in the endoplasmic reticulum. UDPglucose:dolichyl-phosphate beta-D-glucosyltransferase (EC 2.4.1.117), encoded by YALI1_D07696g. MetaNetX MNXR143424.
- H2O + Dolichyl diphosphate -> 3 H+_p+1 + phosphate + dolichyl phosphate in the cytoplasm. Dolichyl-diphosphate phosphohydrolase (EC 3.6.1.43), encoded by YALI1_D26639g. MetaNetX MNXR142793.
- H2O + Dolichyl diphosphate -> 3 H+_p+1 + dolichyl phosphate + phosphate in the endoplasmic reticulum. Dolichyl-diphosphate phosphohydrolase (EC 3.6.1.43), encoded by YALI1_D26639g. MetaNetX MNXR142793.